AGORA2 Escherichia coli 99 1775: Peptide metabolism
Organism: Escherichia coli 99 1775
18 reactions and 9 genes.

1. Hydrolysis of L-alanyl-L-aspartate (ALAASP1c), EC 3.4.11.23
   L-alanyl-L-aspartate + H2O ⇌ L-alanine + L-aspartate  (cytosol)
   Genes: (WP_001018194.1 or BB93_RS22815) or BB93_RS01800 or BB93_RS10855 or BB93_RS18775 or BB93_RS22165 or (BB93_RS26705 or BB93_RS26700) or (BB93_RS01560 or BB93_RS26705 or BB93_RS26700)

2. Hydrolysis of L-alanyl-L-glutamine (ALAGLN1c), EC 3.4.11.23
   L-alanyl-L-glutamine + H2O ⇌ L-alanine + L-glutamine  (cytosol)
   Genes: (WP_001018194.1 or BB93_RS22815) or BB93_RS01800 or BB93_RS10855 or BB93_RS18775 or BB93_RS22165 or (BB93_RS26700 or BB93_RS26705) or (BB93_RS26705 or BB93_RS01560 or BB93_RS26700)

3. Hydrolysis of L-alanyl-L-glutamate (ALAGLU1c), EC 3.4.11.23
   L-alanyl-L-glutamate + H2O ⇌ L-alanine + L-glutamate  (cytosol)
   Genes: (BB93_RS22815 or WP_001018194.1) or BB93_RS01800 or BB93_RS10855 or BB93_RS18775 or BB93_RS22165 or (BB93_RS26705 or BB93_RS26700) or (BB93_RS01560 or BB93_RS26705 or BB93_RS26700)

4. Hydrolysis of L-alanylglycine (ALAGLY1c), EC 3.4.11.23
   L-alanylglycine + H2O ⇌ L-alanine + Glycine  (cytosol)
   Genes: (BB93_RS22815 or WP_001018194.1) or BB93_RS01800 or BB93_RS10855 or BB93_RS18775 or BB93_RS22165 or (BB93_RS26705 or BB93_RS26700) or (BB93_RS01560 or BB93_RS26705 or BB93_RS26700)

5. Hydrolysis of L-alanyl-L-histidine (ALAHIS1c), EC 3.4.11.23
   L-alanyl-L-histidine + H2O ⇌ L-alanine + L-histidine  (cytosol)
   Genes: (WP_001018194.1 or BB93_RS22815) or BB93_RS01800 or BB93_RS10855 or BB93_RS18775 or BB93_RS22165 or (BB93_RS26700 or BB93_RS26705) or (BB93_RS26700 or BB93_RS01560 or BB93_RS26705)

6. Hydrolysis of L-alanyl-L-leucine (ALALEU1c), EC 3.4.11.23
   L-alanyl-L-leucine + H2O ⇌ L-alanine + L-leucine  (cytosol)
   Genes: (BB93_RS22815 or WP_001018194.1) or BB93_RS01800 or BB93_RS10855 or BB93_RS18775 or BB93_RS22165 or (BB93_RS26705 or BB93_RS26700) or (BB93_RS26700 or BB93_RS26705 or BB93_RS01560)

7. Hydrolysis of L-alanyl-L-threonine (ALATHR1c), EC 3.4.11.23
   L-alanyl-L-threonine + H2O ⇌ L-alanine + L-threonine  (cytosol)
   Genes: (BB93_RS22815 or WP_001018194.1) or BB93_RS01800 or BB93_RS10855 or BB93_RS18775 or BB93_RS22165 or (BB93_RS26705 or BB93_RS26700) or (BB93_RS26705 or BB93_RS01560 or BB93_RS26700)

8. Hydrolysis of L-methionyl-L-alanine (METALA1c), EC 3.4.11.23
   H2O + L-methionyl-L-alanine ⇌ L-alanine + L-methionine  (cytosol)
   Genes: (WP_001018194.1 or BB93_RS22815) or BB93_RS01800 or BB93_RS10855 or BB93_RS18775 or BB93_RS22165 or (BB93_RS26700 or BB93_RS26705) or (BB93_RS01560 or BB93_RS26705 or BB93_RS26700)

9. Hydrolysis of Glycyl-L-methionine (GLYMET1c), EC 3.4.11.23
   Glycyl-L-methionine + H2O ⇌ Glycine + L-methionine  (cytosol)
   Genes: (WP_001018194.1 or BB93_RS22815) or BB93_RS01800 or BB93_RS10855 or BB93_RS18775 or BB93_RS22165 or (BB93_RS26705 or BB93_RS26700) or (BB93_RS26705 or BB93_RS01560 or BB93_RS26700)

10. Hydrolysis of Glycyl-L-asparagine (GLYASN1c), EC 3.4.11.23
   Glycyl-L-asparagine + H2O ⇌ L-asparagine + Glycine  (cytosol)
   Genes: (WP_001018194.1 or BB93_RS22815) or BB93_RS01800 or BB93_RS10855 or BB93_RS18775 or BB93_RS22165 or (BB93_RS26700 or BB93_RS26705) or (BB93_RS26700 or BB93_RS01560 or BB93_RS26705)

11. Hydrolysis of Glycyl-L-aspartate (GLYASP1c), EC 3.4.11.23
   Glycyl-L-aspartate + H2O ⇌ L-aspartate + Glycine  (cytosol)
   Genes: (BB93_RS22815 or WP_001018194.1) or BB93_RS01800 or BB93_RS10855 or BB93_RS18775 or BB93_RS22165 or (BB93_RS26700 or BB93_RS26705) or (BB93_RS26700 or BB93_RS26705 or BB93_RS01560)

12. Hydrolysis of Glycyl-L-glutamine (GLYGLN1c), EC 3.4.11.23
   Glycyl-L-glutamine + H2O ⇌ L-glutamine + Glycine  (cytosol)
   Genes: (BB93_RS22815 or WP_001018194.1) or BB93_RS01800 or BB93_RS10855 or BB93_RS18775 or BB93_RS22165 or (BB93_RS26705 or BB93_RS26700) or (BB93_RS26700 or BB93_RS26705 or BB93_RS01560)

13. Hydrolysis of Glycyl-L-glutamate (GLYGLU1c), EC 3.4.11.23
   Glycyl-L-glutamate + H2O ⇌ L-glutamate + Glycine  (cytosol)
   Genes: (WP_001018194.1 or BB93_RS22815) or BB93_RS01800 or BB93_RS10855 or BB93_RS18775 or BB93_RS22165 or (BB93_RS26700 or BB93_RS26705) or (BB93_RS01560 or BB93_RS26705 or BB93_RS26700)

14. Hydrolysis of Glycylleucine (GLYLEUHYDROc), EC 3.4.11.2
   Glycylleucine + H2O ⇌ Glycine + L-leucine  (cytosol)
   Genes: (WP_001018194.1 or BB93_RS22815) or BB93_RS01800 or BB93_RS10855 or BB93_RS18775 or BB93_RS22165 or (BB93_RS26705 or BB93_RS26700) or (BB93_RS26700 or BB93_RS01560 or BB93_RS26705)

15. Hydrolysis of Glycylphenylalanine (GLYPHEHYc), EC 3.4.11.2
   Glycylphenylalanine + H2O ⇌ Glycine + L-phenylalanine  (cytosol)
   Genes: (BB93_RS22815 or WP_001018194.1) or BB93_RS01800 or BB93_RS10855 or BB93_RS18775 or BB93_RS22165 or (BB93_RS26705 or BB93_RS26700) or (BB93_RS26705 or BB93_RS01560 or BB93_RS26700)

16. Hydrolysis of Prolylglycine (GLYPROPRO1c), EC 3.4.13.18
   Glycylproline + H2O ⇌ Glycine + L-proline  (cytosol)
   Genes: (BB93_RS22815 or WP_001018194.1) or BB93_RS01800 or BB93_RS10855 or BB93_RS18775 or BB93_RS22165 or (BB93_RS26700 or BB93_RS26705) or (BB93_RS26700 or BB93_RS26705 or BB93_RS01560)

17. Hydrolysis of Glycyl-L-tyrosine (GLYTYR1c), EC 3.4.11.23
   Glycyl-L-tyrosine + H2O ⇌ Glycine + L-tyrosine  (cytosol)
   Genes: (BB93_RS22815 or WP_001018194.1) or BB93_RS01800 or BB93_RS10855 or BB93_RS18775 or BB93_RS22165 or (BB93_RS26705 or BB93_RS26700) or (BB93_RS01560 or BB93_RS26705 or BB93_RS26700)

18. Gly-Cys aminopeptidase (AMPTASEGC)
   Gly-Cys + H2O → L-cysteine + Glycine  (cytosol)
   Genes: (WP_001018194.1 or BB93_RS22815) or BB93_RS01800 or BB93_RS10855 or BB93_RS18775 or BB93_RS22165 or (BB93_RS26705 or BB93_RS26700) or (BB93_RS26700 or BB93_RS01560 or BB93_RS26705)